Valine, leucine and isoleucine biosynthesis in Borreliella valaisiana Tom4006
Subsystem of KBase model GCF_000739475.1, a genome-scale metabolic model of Borreliella valaisiana Tom4006. It holds 4 reactions.
The model file names no subsystems; reactions are grouped by the subsystem or pathway that their identifiers have in BiGG, VMH, KEGG or MetaCyc, so a group may be only a fragment of its pathway.

reaction | equation | compartment | EC | gene rule | PMID
rxn00902_c0: acetyl-CoA:3-methyl-2-oxobutanoate C-acetyltransferase (thioester-hydrolysing, carboxymethyl-forming) | H2O + Acetyl-CoA + 3-Methyl-2-oxobutanoate => CoA + H+ + 2-Isopropylmalate | cytosol | 2.3.3.13, 4.1.3.12 | - | -
rxn03437_c0: (R)-2,3-Dihydroxy-3-methylpentanoate hydro-lyase | 2,3-Dihydroxy-3-methylvalerate => H2O + 3MOP | cytosol | 4.2.1.9 | - | -
rxn01573_c0: L-Isoleucine:NAD+ oxidoreductase(deaminating) | NADH + NH3 + H+ + 3MOP => H2O + NAD + L-Isoleucine | cytosol | 1.4.1.9 | - | -
rxn08043_c0: pyruvate:2-oxobutanoate acetaldehydetransferase (decarboxylating) | Pyruvate + H+ + 2-Oxobutyrate => CO2 + 2-Aceto-2-hydroxybutanoate | cytosol | 2.2.1.6 | - | -